SRR9206203.asm1 (Gibbons-Lab/2021_microbiome_course_data): Murein Biosynthesis
Organism: an organism or community that the file does not name
11 reactions and 8 genes.
The model file names no subsystems; reactions are grouped by the subsystem or pathway that their identifiers have in BiGG, VMH, KEGG or MetaCyc, so a group may be only a fragment of its pathway.

- H2O + Two linked disacharide pentapeptide and tripeptide murein units (uncrosslinked, middle of chain) → D-Alanine + Two linked disacharide tetrapeptide and tripeptide murein units (uncrosslinked, middle of chain) in the periplasm. Murein D,D-carboxypeptidase (murein5p3p) (periplasm) (EC 3.4.16.4), encoded by k141_441_28.
- 2 Undecaprenyl-diphospho-N-acetylmuramoyl-(N-acetylglucosamine)-L-ala-D-glu-meso-2,6-diaminopimeloyl-D-ala-D-ala [cytosol] → 2 H+ [cytosol] + Two linked disacharide pentapeptide murein units (uncrosslinked, middle of chain) [periplasm] + 2 Undecaprenyl diphosphate [cytosol]. Murein polymerizing transglycosylase, encoded by k141_170_65 or k141_299_24 or k141_462_103 or (k141_16_77 and k141_299_24) or (k141_170_65 and k141_299_24) or (k141_299_24 and k141_462_103).
- Two linked disacharide pentapeptide murein units (uncrosslinked, middle of chain) → D-Alanine + Two disacharide linked murein units, pentapeptide crosslinked tetrapeptide (A2pm->D-ala) (middle of chain) in the periplasm. Murein crosslinking transpeptidase 1A:(A2pm->D-ala) (periplasm), encoded by k141_170_65 or k141_299_19 or k141_406_9 or (k141_170_65 and k141_406_9).
- H2O + Two disacharide linked murein units, pentapeptide crosslinked tetrapeptide (A2pm->D-ala) (middle of chain) → D-Alanine + Two disacharide linked murein units, tetrapeptide corsslinked tetrapeptide (A2pm->D-ala) (middle of chain) in the periplasm. Murein D,D-carboxypeptidase (murein5px4p) (periplasm) (EC 3.4.16.4), encoded by k141_441_28.
- Two linked disacharide pentapeptide murein units (uncrosslinked, middle of chain) → D-Alanyl-D-alanine + Two disacharide linked murein units, pentapeptide corsslinked tripeptide (A2pm->A2pm) (middle of chain) in the periplasm. Murein crosslinking transpeptidase 1B:(A2pm->A2pm) (periplasm), encoded by k141_170_65 or k141_406_9.
- H2O + Two disacharide linked murein units, pentapeptide corsslinked tripeptide (A2pm->A2pm) (middle of chain) → D-Alanyl-D-alanine + Two disacharide linked murein units, tripeptide crosslinked tripeptide (A2pm->A2pm) (middle of chain) in the periplasm. Murein L,D-carboxypeptidase (murein5px3p) (periplasm) (EC 3.4.17.13), no gene assigned.
- H2O + Two linked disacharide pentapeptide murein units (uncrosslinked, middle of chain) → D-Alanine + Two linked disacharide pentapeptide and tetrapeptide murein units (uncrosslinked, middle of chain) in the periplasm. Murein D,D-carboxypeptidase (murein5p5p) (periplasm) (EC 3.4.16.4), encoded by k141_441_28.
- H2O + Two linked disacharide pentapeptide and tetrapeptide murein units (uncrosslinked, middle of chain) → D-Alanine + Two linked disacharide tetrapeptide murein units (uncrosslinked, middle of chain) in the periplasm. Murein D,D-carboxypeptidase (murein5p4p) (periplasm) (EC 3.4.16.4), encoded by k141_441_28.
- Two linked disacharide pentapeptide murein units (uncrosslinked, middle of chain) [periplasm] + Undecaprenyl-diphospho-N-acetylmuramoyl-(N-acetylglucosamine)-L-ala-D-glu-meso-2,6-diaminopimeloyl-D-ala-D-ala [cytosol] → H+ [cytosol] + Three linked disacharide pentapeptide murein units (uncrosslinked, middle of chain) [periplasm] + Undecaprenyl diphosphate [cytosol]. Murein polymerizing transglycosylase 2 (three linked units), encoded by k141_170_65 or k141_173_15 or k141_299_24 or k141_462_103 or (k141_16_77 and k141_299_24) or (k141_170_65 and k141_299_24) or (k141_299_24 and k141_462_103).
- Three linked disacharide pentapeptide murein units (uncrosslinked, middle of chain) → 2 D-Alanine + Three disacharide linked murein units (pentapeptide crosslinked tetrapeptide (A2pm->D-ala) tetrapeptide corsslinked tetrapeptide (A2pm->D-ala)) (middle of chain) in the periplasm. Murein crosslinking transpeptidase 1A:(A2pm->D-ala) (periplasm), encoded by k141_170_65 or k141_299_19 or k141_406_9 or (k141_170_65 and k141_406_9).
- H2O + Three disacharide linked murein units (pentapeptide crosslinked tetrapeptide (A2pm->D-ala) tetrapeptide corsslinked tetrapeptide (A2pm->D-ala)) (middle of chain) → D-Alanine + Three disacharide linked murein units (tetrapeptide crosslinked tetrapeptide (A2pm->D-ala) & tetrapeptide corsslinked tetrapeptide (A2pm->D-ala)) (middle of chain) in the periplasm. Murein D,D-carboxypeptidase (murein5px4px4p) (periplasm) (EC 3.4.16.4), encoded by k141_441_28.